EMBL GEMs Stenotrophomonas maltophilia K279a: Murein Recycling
Organism: Stenotrophomonas maltophilia K279a
26 reactions and 22 genes.
The model file names no subsystems; reactions are grouped by the subsystem or pathway that their identifiers have in BiGG, VMH, KEGG or MetaCyc, so a group may be only a fragment of its pathway.

1. D-alanine-D-alanine dipeptidase (ALAALAD), EC 3.4.13.22
   D-Alanyl-D-alanine + H2O -> 2 D-Alanine  (cytosol)
   Genes: WP_044569432.1

2. Murein D,D-endopeptidase (murein4px4px4p) (periplasm) (MDDEP4pp)
   H2O + Three disacharide linked murein units (tetrapeptide crosslinked tetrapeptide (A2pm->D-ala) & tetrapeptide corsslinked tetrapeptide (A2pm->D-ala)) (middle of chain) -> Three disacharide linked murein units (tetrapeptide crosslinked tetrapeptide (A2pm->D-ala), one uncrosslinked tetrapaptide) (middle of chain)  (periplasm)

3. Murein lytic transglycosylase (murein4px4p4p) (periplasm) (MLTGY4pp)
   Three disacharide linked murein units (tetrapeptide crosslinked tetrapeptide (A2pm->D-ala), one uncrosslinked tetrapaptide) (middle of chain) -> N-Acetyl-D-glucosamine(anhydrous)N-Acetylmuramyl-tetrapeptide + Two disacharide linked murein units, tetrapeptide corsslinked tetrapeptide (A2pm->D-ala) (middle of chain)  (periplasm)
   Genes: WP_005412804.1 or WP_012478729.1 or WP_012481262.1 or mltB or WP_044570661.1

4. GlcNAc-anhMurNAc tetrapeptide transport in via proton symport (periplasm) (AGM4Pt2pp)
   N-Acetyl-D-glucosamine(anhydrous)N-Acetylmuramyl-tetrapeptide [periplasm] + H+ [periplasm] -> N-Acetyl-D-glucosamine(anhydrous)N-Acetylmuramyl-tetrapeptide [cytosol] + H+ [cytosol]
   Genes: K7574_RS01745

5. N-Acetyl-D-glucosamine(anhydrous)N-Acetylmuramyl-tetrapeptide amidase (AGM4PA)
   N-Acetyl-D-glucosamine(anhydrous)N-Acetylmuramyl-tetrapeptide + H2O -> L-alanine-D-glutamate-meso-2,6-diaminoheptanedioate-D-alanine + N-Acetyl-D-glucosamine(anhydrous)N-Acetylmuramic acid  (cytosol)
   Genes: WP_012478728.1 or WP_012478761.1

6. UDP-N-acetylmuramate:L-alanyl-gamma-D-glutamyl-meso-diaminopimelate-D-alanine ligase (UM4PL)
   L-alanine-D-glutamate-meso-2,6-diaminoheptanedioate-D-alanine + ATP + UDP-N-acetylmuramate -> ADP + H+ + Phosphate + UDP-N-acetylmuramoyl-L-alanyl-D-gamma-glutamyl-meso-2,6-diaminopimelate-D-alanine  (cytosol)
   Genes: WP_012481183.1

7. UDP-N-acetylmuramoyl-L-alanyl-D-gamma-glutamyl-meso-2,6-diaminopimelate-D-alanine L,D-carboxypeptidase (UM4PCP)
   H2O + UDP-N-acetylmuramoyl-L-alanyl-D-gamma-glutamyl-meso-2,6-diaminopimelate-D-alanine -> D-Alanine + UDP-N-acetylmuramoyl-L-alanyl-D-gamma-glutamyl-meso-2,6-diaminopimelate  (cytosol)

8. N-Acetyl-D-glucosamine(anhydrous)N-Acetylmuramyl beta -1,4-N-acetylglucosaminidase (AGMH)
   N-Acetyl-D-glucosamine(anhydrous)N-Acetylmuramic acid + H2O -> N-Acetyl-D-glucosamine + 1,6-anhydrous-N-Acetylmuramate  (cytosol)
   Genes: nagZ

9. N-acetylglucosamine kinase (ACGAMK), EC 2.7.1.59
   N-Acetyl-D-glucosamine + ATP -> N-Acetyl-D-glucosamine 6-phosphate + ADP + H+  (cytosol)
   Genes: WP_044571016.1

10. 1,6-anhydrous-N-Acetylmuramate kinase (ANHMK)
   1,6-anhydrous-N-Acetylmuramate + ATP + H2O -> N-acetylmuramate 6-phosphate + ADP + H+  (cytosol)
   Genes: WP_005412010.1

11. N-Acetyl-D-glucosamine(anhydrous)N-Acetylmuramyl-tetrapeptide beta -1,4-N-acetylglucosaminidase (AGM4PH)
   N-Acetyl-D-glucosamine(anhydrous)N-Acetylmuramyl-tetrapeptide + H2O -> N-Acetyl-D-glucosamine + 1,6-anhydrous-N-Acetylmuramyl-tetrapeptide  (cytosol)
   Genes: nagZ

12. Anhydrous-N-Acetylmuramyl-tetrapeptide amidase (AM4PA)
   1,6-anhydrous-N-Acetylmuramyl-tetrapeptide + H2O -> L-alanine-D-glutamate-meso-2,6-diaminoheptanedioate-D-alanine + 1,6-anhydrous-N-Acetylmuramate  (cytosol)
   Genes: WP_012478728.1 or WP_012478761.1

13. Murein D,D-endopeptidase (murein4px4p) (periplasm) (MDDEP1pp)
   H2O + Two disacharide linked murein units, tetrapeptide corsslinked tetrapeptide (A2pm->D-ala) (middle of chain) -> Two linked disacharide tetrapeptide murein units (uncrosslinked, middle of chain)  (periplasm)

14. Murein lytic transglycosylase (murein4p4p) (periplasm) (MLTGY1pp)
   Two linked disacharide tetrapeptide murein units (uncrosslinked, middle of chain) -> 2 N-Acetyl-D-glucosamine(anhydrous)N-Acetylmuramyl-tetrapeptide  (periplasm)
   Genes: WP_005412804.1 or WP_012478729.1 or WP_012481262.1 or mltB or WP_044570661.1

15. Murein L,D-endopeptidase (murein3px3p) (periplasm) (MLDEP1pp)
   H2O + Two disacharide linked murein units, tripeptide crosslinked tripeptide (A2pm->A2pm) (middle of chain) -> Two linked disacharide tripeptide murein units (uncrosslinked, middle of chain)  (periplasm)
   Genes: WP_005407777.1 or K7574_RS03390 or WP_005411204.1 or WP_005412370.1 or WP_012478768.1 or WP_012478925.1 or WP_012479389.1 or WP_012481256.1

16. Murein lytic transglycosylase (murein3p3p) (periplasm) (MLTGY3pp)
   Two linked disacharide tripeptide murein units (uncrosslinked, middle of chain) -> 2 N-Acetyl-D-glucosamine(anhydrous)N-Acetylmuramyl-tripeptide  (periplasm)
   Genes: WP_005412804.1 or WP_012478729.1 or WP_012481262.1 or mltB or WP_044570661.1

17. N-Acetyl-D-glucosamine(anhydrous)N-Acetylmuramyl-tripeptide amidase (periplasm) (AGM3PApp)
   N-Acetyl-D-glucosamine(anhydrous)N-Acetylmuramyl-tripeptide + H2O -> L-alanine-D-glutamate-meso-2,6-diaminoheptanedioate + N-Acetyl-D-glucosamine(anhydrous)N-Acetylmuramic acid  (periplasm)
   Genes: WP_012478761.1 or WP_012480847.1

18. Tripeptide (LalaDgluMdap) transport via ABC system (periplasm) (3PEPTabcpp)
   ATP [cytosol] + H2O [cytosol] + L-alanine-D-glutamate-meso-2,6-diaminoheptanedioate [periplasm] -> L-alanine-D-glutamate-meso-2,6-diaminoheptanedioate [cytosol] + ADP [cytosol] + H+ [cytosol] + Phosphate [cytosol]

19. UDP-N-acetylmuramate:L-alanyl-gamma-D-glutamyl-meso-diaminopimelate ligase (UM3PL)
   L-alanine-D-glutamate-meso-2,6-diaminoheptanedioate + ATP + UDP-N-acetylmuramate -> ADP + H+ + Phosphate + UDP-N-acetylmuramoyl-L-alanyl-D-gamma-glutamyl-meso-2,6-diaminopimelate  (cytosol)
   Genes: WP_012481183.1

20. GlcNAc-anhMurNAc transport in via proton symport (periplasm) (AGMt2pp)
   N-Acetyl-D-glucosamine(anhydrous)N-Acetylmuramic acid [periplasm] + H+ [periplasm] -> N-Acetyl-D-glucosamine(anhydrous)N-Acetylmuramic acid [cytosol] + H+ [cytosol]
   Genes: K7574_RS01745

21. GlcNAc-anhMurNAc tripeptide transport in via proton symport (periplasm) (AGM3Pt2pp)
   N-Acetyl-D-glucosamine(anhydrous)N-Acetylmuramyl-tripeptide [periplasm] + H+ [periplasm] -> N-Acetyl-D-glucosamine(anhydrous)N-Acetylmuramyl-tripeptide [cytosol] + H+ [cytosol]
   Genes: K7574_RS01745

22. N-Acetyl-D-glucosamine(anhydrous)N-Acetylmuramyl-tripeptide amidase (AGM3PA)
   N-Acetyl-D-glucosamine(anhydrous)N-Acetylmuramyl-tripeptide + H2O -> L-alanine-D-glutamate-meso-2,6-diaminoheptanedioate + N-Acetyl-D-glucosamine(anhydrous)N-Acetylmuramic acid  (cytosol)
   Genes: WP_012478728.1 or WP_012478761.1

23. N-Acetyl-D-glucosamine(anhydrous)N-Acetylmuramyl-tripeptide beta -1,4-N-acetylglucosaminidase (AGM3PH)
   N-Acetyl-D-glucosamine(anhydrous)N-Acetylmuramyl-tripeptide + H2O -> N-Acetyl-D-glucosamine + 1,6-anhydrous-N-Acetylmuramyl-tripeptide  (cytosol)
   Genes: nagZ

24. Anhydrous-N-Acetylmuramyl-tripeptide amidase (AM3PA)
   1,6-anhydrous-N-Acetylmuramyl-tripeptide + H2O -> L-alanine-D-glutamate-meso-2,6-diaminoheptanedioate + 1,6-anhydrous-N-Acetylmuramate  (cytosol)
   Genes: WP_012478728.1 or WP_012478761.1

25. Murein L,D-endopeptidase (murein5px3p) (periplasm) (MLDEP2pp)
   H2O + Two disacharide linked murein units, pentapeptide corsslinked tripeptide (A2pm->A2pm) (middle of chain) -> Two linked disacharide pentapeptide and tripeptide murein units (uncrosslinked, middle of chain)  (periplasm)
   Genes: WP_005407777.1 or K7574_RS03390 or WP_005411204.1 or WP_005412370.1 or WP_012478768.1 or WP_012478925.1 or WP_012479389.1 or WP_012481256.1

26. Murein lytic transglycosylase (murein4p3p) (periplasm) (MLTGY2pp)
   Two linked disacharide tetrapeptide and tripeptide murein units (uncrosslinked, middle of chain) -> N-Acetyl-D-glucosamine(anhydrous)N-Acetylmuramyl-tripeptide + N-Acetyl-D-glucosamine(anhydrous)N-Acetylmuramyl-tetrapeptide  (periplasm)
   Genes: WP_005412804.1 or WP_012478729.1 or WP_012481262.1 or mltB or WP_044570661.1